SRR9219923.asm1 (Gibbons-Lab/2021_microbiome_course_data): Selenoamino acid metabolism
Organism: an organism or community that the file does not name
4 reactions and 4 genes.
The model file names no subsystems; reactions are grouped by the subsystem or pathway that their identifiers have in BiGG, VMH, KEGG or MetaCyc, so a group may be only a fragment of its pathway.

1. Selenate adenylyltransferase (SELADT), EC 2.7.7.4
   ATP + H+ + Selenate -> Adenylylselenate + Diphosphate  (cytosol)
   Genes: k141_45_10 and k141_45_9

2. Adenylyl-selenate kinase (ADSELK), EC 2.7.1.25
   Adenylylselenate + ATP -> 3'-Phosphoadenylylselenate + ADP + H+  (cytosol)
   Genes: k141_45_10 and k141_45_9

3. O3-Acetyl-L-serine acetate-lyase (adding hydrogen sulfide), cytosol (ACSERL), EC 2.5.1.47
   O-Acetyl-L-serine + Selenide -> Acetate + Selenocysteine  (cytosol)
   Genes: k141_258_3

4. Selenocysteine lyase (nadph) (SELCYSLY3)
   NADPH + Selenocysteine -> L-Alanine + NADP+ + Selenide  (cytosol)
   Genes: k141_375_145